Model Exported from COBRA Toolbox (duartetorreserick/Genome-scale_metabolic_reconstruction): formaldehyde assimilation I (serine pathway)
Organism: an organism or community that the file does not name
3 reactions and 1 gene.
The model file names no subsystems; reactions are grouped by the subsystem or pathway that their identifiers have in BiGG, VMH, KEGG or MetaCyc, so a group may be only a fragment of its pathway.

- a tetrahydrofolate + formaldehyde → H2O + a 5,10-methylenetetrahydrofolate in the cytosol. formaldehyde thf binding, no gene assigned.
- glyoxylate + L-serine ⇌ glycine + hydroxypyruvate in the cytosol. L-Serine:glyoxylate aminotransferase (EC 2.6.1.45), encoded by G_PHVUL.006G029100.
- glycine + hydroxypyruvate ⇌ glyoxylate + L-serine in the cytosol. L-Serine:glyoxylate aminotransferase (EC 2.6.1.45), no gene assigned.